Chloroalkane and chloroalkene degradation - Sphingobium sp. AntQ-1
KEGG pathway spag00625
Organism: Sphingobium sp. AntQ-1 (Prokaryotes > Bacteria > Alphaproteobacteria > Sphingobium)
Derived from the reference map by orthology, which does not show that the pathway is active here.
Only part of this genome's gene assignments is listed here.
Class: Metabolism > Xenobiotics biodegradation and metabolism

[Reactions]
  2-Chloroethanol => Chloroacetaldehyde. 2-Chloroethanol + 2 Ferricytochrome c <=> Chloroacetaldehyde + 2 Ferrocytochrome c + 2 H+ (R05285, EC 1.1.2.8). Catalysed by alcohol dehydrogenase (cytochrome c): qedA (sphantq_02127).
  Chloroacetaldehyde => Chloroacetic acid. Chloroacetaldehyde + NAD+ + H2O <=> Chloroacetic acid + NADH + H+ (R05286, EC 1.2.1.3). Catalysed by aldehyde dehydrogenase (NAD+): betB (sphantq_03240), puuC (sphantq_03963), geoB (sphantq_04024).
  trans-3-Chloro-2-propene-1-ol => trans-3-Chloroallyl aldehyde. trans-3-Chloro-2-propene-1-ol + NAD+ <=> trans-3-Chloroallyl aldehyde + NADH + H+ (R05233, EC 1.1.1.1). Catalysed by S-(hydroxymethyl)glutathione dehydrogenase / alcohol dehydrogenase: flhA_2 (sphantq_03991).
  trans-3-Chloroallyl aldehyde => trans-3-Chloroacrylic acid. trans-3-Chloroallyl aldehyde + H2O <=> trans-3-Chloroacrylic acid + 2 H+ (R05237, EC 1.2.1.3). Catalysed by aldehyde dehydrogenase (NAD+): betB, puuC, geoB.
  cis-3-Chloro-2-propene-1-ol => cis-3-Chloroallyl aldehyde. cis-3-Chloro-2-propene-1-ol + NAD+ <=> cis-3-Chloroallyl aldehyde + NADH + H+ (R05234, EC 1.1.1.1). Catalysed by S-(hydroxymethyl)glutathione dehydrogenase / alcohol dehydrogenase: flhA_2.
  cis-3-Chloroallyl aldehyde => cis-3-Chloroacrylic acid. cis-3-Chloroallyl aldehyde + H2O <=> cis-3-Chloroacrylic acid + 2 H+ (R05238, EC 1.2.1.3). Catalysed by aldehyde dehydrogenase (NAD+): betB, puuC, geoB.
